# Valine, leucine and isoleucine biosynthesis - Burkholderia sp. JP2-270
KEGG pathway burk00290
Organism: Burkholderia sp. JP2-270 (Prokaryotes > Bacteria > Betaproteobacteria > Burkholderia)
Projected from a reference pathway through KEGG orthologs, so not all of it need apply to this organism.
Class: Metabolism > Amino acid metabolism

[Valine/isoleucine biosynthesis, pyruvate => valine / 2-oxobutanoate => isoleucine (module M00019, complete in this genome)]
1) Pyruvate => (S)-2-Acetolactate. (S)-2-Acetolactate + CO2 <=> 2 Pyruvate (R00226, EC 2.2.1.6). Catalysed by acetolactate synthase I/II/III large subunit: DM992_08725, DM992_29710, DM992_31205, DM992_34350, DM992_03210; acetolactate synthase I/III small subunit: DM992_08730.
2) (S)-2-Acetolactate <=> 3-Hydroxy-3-methyl-2-oxobutanoic acid (R05071, EC 1.1.1.86). Catalysed by ketol-acid reductoisomerase: DM992_08735.
3) 3-Hydroxy-3-methyl-2-oxobutanoic acid <=> (R)-2,3-Dihydroxy-3-methylbutanoate. (R)-2,3-Dihydroxy-3-methylbutanoate + NADP+ <=> 3-Hydroxy-3-methyl-2-oxobutanoic acid + NADPH + H+ (R04440, EC 1.1.1.86). Catalysed by ketol-acid reductoisomerase: DM992_08735.
  Alternative to steps 2-3: (S)-2-Acetolactate => (R)-2,3-Dihydroxy-3-methylbutanoate. (R)-2,3-Dihydroxy-3-methylbutanoate + NADP+ <=> (S)-2-Acetolactate + NADPH + H+ (R04439, EC 1.1.1.86). Catalysed by ketol-acid reductoisomerase: DM992_08735.
4) (R)-2,3-Dihydroxy-3-methylbutanoate => 3-Methyl-2-oxobutanoic acid. (R)-2,3-Dihydroxy-3-methylbutanoate <=> 3-Methyl-2-oxobutanoic acid + H2O (R04441, EC 4.2.1.9). Catalysed by dihydroxy-acid dehydratase: ilvD (DM992_07795), DM992_19555.
5) 3-Methyl-2-oxobutanoic acid => L-Valine. L-Valine + 2-Oxoglutarate <=> 3-Methyl-2-oxobutanoic acid + L-Glutamate (R01214, EC 2.6.1.42). Catalysed by branched-chain amino acid aminotransferase: DM992_06815.
6) New starting compound: 2-Oxobutanoate => (S)-2-Aceto-2-hydroxybutanoate. Pyruvate + 2-Oxobutanoate <=> (S)-2-Aceto-2-hydroxybutanoate + CO2 (R08648, EC 2.2.1.6). Catalysed by acetolactate synthase I/II/III large subunit: DM992_08725, DM992_29710, DM992_31205, DM992_34350, DM992_03210; acetolactate synthase I/III small subunit: DM992_08730.
7) (S)-2-Aceto-2-hydroxybutanoate <=> (R)-3-Hydroxy-3-methyl-2-oxopentanoate (R05069, EC 1.1.1.86). Catalysed by ketol-acid reductoisomerase: DM992_08735.
8) (R)-3-Hydroxy-3-methyl-2-oxopentanoate <=> (R)-2,3-Dihydroxy-3-methylpentanoate. (R)-2,3-Dihydroxy-3-methylpentanoate + NADP+ <=> (R)-3-Hydroxy-3-methyl-2-oxopentanoate + NADPH + H+ (R05068, EC 1.1.1.86). Catalysed by ketol-acid reductoisomerase: DM992_08735.
9) (R)-2,3-Dihydroxy-3-methylpentanoate => (S)-3-Methyl-2-oxopentanoic acid. (R)-2,3-Dihydroxy-3-methylpentanoate <=> (S)-3-Methyl-2-oxopentanoic acid + H2O (R05070, EC 4.2.1.9). Catalysed by dihydroxy-acid dehydratase: ilvD, DM992_19555.
10) (S)-3-Methyl-2-oxopentanoic acid => L-Isoleucine. L-Isoleucine + 2-Oxoglutarate <=> (S)-3-Methyl-2-oxopentanoic acid + L-Glutamate (R02199, EC 2.6.1.42). Catalysed by branched-chain amino acid aminotransferase: DM992_06815.

[Leucine biosynthesis, 2-oxoisovalerate => 2-oxoisocaproate (module M00432, complete in this genome)]
1) 3-Methyl-2-oxobutanoic acid + Acetyl-CoA => alpha-Isopropylmalate. alpha-Isopropylmalate + CoA <=> Acetyl-CoA + 3-Methyl-2-oxobutanoic acid + H2O (R01213, EC 2.3.3.13). Catalysed by 2-isopropylmalate synthase: leuA (DM992_05820), DM992_08755, leuA (DM992_27175).
2) alpha-Isopropylmalate <=> (2R,3S)-3-Isopropylmalate. alpha-Isopropylmalate <=> 2-Isopropylmaleate + H2O (R03968, EC 4.2.1.33). Catalysed by 3-isopropylmalate/(R)-2-methylmalate dehydratase large subunit: leuC (DM992_30625); 3-isopropylmalate/(R)-2-methylmalate dehydratase small subunit: leuD (DM992_30635). Then: (2R,3S)-3-Isopropylmalate <=> 2-Isopropylmaleate + H2O (R04001, EC 4.2.1.33). Catalysed by 3-isopropylmalate/(R)-2-methylmalate dehydratase large subunit: leuC; 3-isopropylmalate/(R)-2-methylmalate dehydratase small subunit: leuD.
3) (2R,3S)-3-Isopropylmalate => 4-Methyl-2-oxopentanoate. (2R,3S)-3-Isopropylmalate + NAD+ <=> (2S)-2-Isopropyl-3-oxosuccinate + NADH + H+ (R04426, EC 1.1.1.85). Catalysed by 3-isopropylmalate dehydrogenase: leuB (DM992_30640). Then: 4-Methyl-2-oxopentanoate + CO2 <=> (2S)-2-Isopropyl-3-oxosuccinate (R01652). Non-enzymatic.

[Isoleucine biosynthesis, pyruvate => 2-oxobutanoate (module M00535, partly present)]
1) Pyruvate => (R)-2-Methylmalate. Reaction R07399. No gene is listed for this step.
2) (R)-2-Methylmalate => 2-Methylmaleate. (R)-2-Methylmalate <=> 2-Methylmaleate + H2O (R03896, EC 4.2.1.35). Catalysed by 3-isopropylmalate/(R)-2-methylmalate dehydratase large subunit: leuC; 3-isopropylmalate/(R)-2-methylmalate dehydratase small subunit: leuD.
3) 2-Methylmaleate => D-erythro-3-Methylmalate. 2-Methylmaleate + H2O <=> D-erythro-3-Methylmalate (R03898, EC 4.2.1.35). Catalysed by 3-isopropylmalate/(R)-2-methylmalate dehydratase large subunit: leuC; 3-isopropylmalate/(R)-2-methylmalate dehydratase small subunit: leuD.
4) D-erythro-3-Methylmalate => 2-Oxobutanoate. 2-Oxobutanoate + CO2 + NADH + H+ <=> D-erythro-3-Methylmalate + NAD+ (R00994, EC 1.1.1.85). Catalysed by 3-isopropylmalate dehydrogenase: leuB.

[Further reactions]
  L-Threonine => 2-Oxobutanoate. L-Threonine <=> 2-Oxobutanoate + Ammonia (R00996, EC 4.3.1.19). Catalysed by threonine dehydratase: ilvA (DM992_06265), DM992_10775, DM992_33220, ilvA (DM992_39090); L-serine/L-threonine ammonia-lyase: DM992_15310.
  3-Methyl-2-oxobutanoic acid <=> L-Valine. L-Valine + Pyruvate <=> 3-Methyl-2-oxobutanoic acid + L-Alanine (R01215, EC 2.6.1.66). Catalysed by alanine-synthesizing transaminase: DM992_11350.
  L-Leucine <=> 4-Methyl-2-oxopentanoate. L-Leucine + 2-Oxoglutarate <=> 4-Methyl-2-oxopentanoate + L-Glutamate (R01090, EC 2.6.1.42). Catalysed by branched-chain amino acid aminotransferase: DM992_06815.

[Modules complete in this genome]
  Valine/isoleucine biosynthesis, pyruvate => valine / 2-oxobutanoate => isoleucine (M00019)
  Isoleucine biosynthesis, threonine => 2-oxobutanoate => isoleucine (M00570)
  Leucine biosynthesis, 2-oxoisovalerate => 2-oxoisocaproate (M00432)
